Alternate Carbon, Levulinate Metabolism in an organism or community that the file does not name
Subsystem of P2_E9 (Mvgnu/glyclact), a genome-scale metabolic model of an organism or community that the file does not name. It holds 7 reactions and 1 gene.
The model file names no subsystems; reactions are grouped by the subsystem or pathway that their identifiers have in BiGG, VMH, KEGG or MetaCyc, so a group may be only a fragment of its pathway.

- 4 Oxopentanoate + ATP + CoA → 4 Oxopentanoyl CoA + AMP + Diphosphate in the cytosol. Levulinate CoA ligase, no gene assigned.
- 4 Oxopentanoyl CoA + H+ + NADH → 4 Hydroxypentanoyl CoA + NAD+ in the cytosol. 4 Oxopentanoyl CoA 4 dehydrogenase (NAD), encoded by OECLPOMC_02076.
- 4 Hydroxypentanoyl CoA + ATP → 4 Phosphooxypentanoyl CoA + ADP + H+ in the cytosol. 4 Hydroxypentanoyl CoA kinase, no gene assigned.
- 4 Phosphooxypentanoyl CoA → 3 Pentenoyl CoA + Phosphate in the cytosol. 4 (Phosphooxy pentanoyl CoA mutase, no gene assigned.
- 3 Pentenoyl CoA ⇌ 2 Pentenoyl CoA in the cytosol. 4 (Phosphooxy pentanoyl CoA mutase, no gene assigned.
- 2 Pentenoyl CoA + H2O → 3-Hydroxypentoyl-CoA in the cytosol. 4 (Phosphooxy pentanoyl CoA mutase, no gene assigned.
- 4 Oxopentanoyl CoA + H+ + NADPH → 4 Hydroxypentanoyl CoA + NADP+ in the cytosol. 4 Oxopentanoyl CoA 4 dehydrogenase (NADP), encoded by OECLPOMC_02076.